One subsystem of Results_151012_glucose_0.25_iMM904_NADcorrected_1127_FTHFLm (tlawrence3/Tasmanian-Devil), a genome-scale metabolic model of Saccharomyces cerevisiae S288C: 81 reactions and 54 genes.
The model file names no subsystems; reactions are grouped by the subsystem or pathway that their identifiers have in BiGG, VMH, KEGG or MetaCyc, so a group may be only a fragment of its pathway.

1. 2 hydroxybutyrate cotransport with proton
   2_Hydroxybutyrate [extracellular space] + H [extracellular space] <=> 2_Hydroxybutyrate [cytosol] + H [cytosol]

2. 2 methylbutyl transport  extracellular
   2 methylbutyl acetate [cytosol] => 2 methylbutyl acetate [extracellular space]

3. 2 Methylbutanal transport  extracellular
   2_methylbutyraldehyde [cytosol] <=> 2_methylbutyraldehyde [extracellular space]

4. 2 methyl 1 butanol transport  extracellular
   2 methyl 1 butanol [cytosol] <=> 2 methyl 1 butanol [extracellular space]

5. 2 methylpropanal transport  extracellular
   2_methylpropanal [cytosol] <=> 2_methylpropanal [extracellular space]

6. 2 phenylethanol reversible transport
   2_phenylethanol [extracellular space] <=> 2_phenylethanol [cytosol]

7. 2 Isopropylmalate transport  diffusion
   3 Carboxy 3 hydroxy 4 methylpentanoate [cytosol] <=> 3 Carboxy 3 hydroxy 4 methylpentanoate [extracellular space]

8. 3 methylbutanal transport  extracellular
   3_Methylbutanal [cytosol] <=> 3_Methylbutanal [extracellular space]

9. 3mop reversible trasport
   S 3 Methyl 2 oxopentanoate [extracellular space] <=> S 3 Methyl 2 oxopentanoate [cytosol]

10. 5 Aminolevulinate transport in via proton symport
   5 Amino 4 oxopentanoate [extracellular space] + H [extracellular space] => 5 Amino 4 oxopentanoate [cytosol] + H [cytosol]
   Genes: UGA4 [YDL210W]

11. Acetaldehyde reversible transport
   Acetaldehyde [extracellular space] <=> Acetaldehyde [cytosol]

12. Acetic ester transport  extracellular
   Acetic_ester [cytosol] => Acetic_ester [extracellular space]

13. Acetate reversible transport via proton symport
   Acetate [extracellular space] + H [extracellular space] <=> Acetate [cytosol] + H [cytosol]
   Genes: BPH1 [YCR032W]

14. Adenine transport in via proton symport
   Adenine [extracellular space] + H [extracellular space] => Adenine [cytosol] + H [cytosol]
   Genes: FCY2 [YER056C] or FCY21 [YER060W] or FCY22 [YER060W-A] or TPN1 [YGL186C]

15. Allantoin irreversible uniport
   Allantoin [extracellular space] => Allantoin [cytosol]
   Genes: DAL4 [YIR028W]

16. Allantoate irreversible uniport
   Allantoate [extracellular space] => Allantoate [cytosol]
   Genes: DAL5 [YJR152W]

17. S adenosyl L methionine transport in via proton symport
   S Adenosyl L methionine [extracellular space] + H [extracellular space] => S Adenosyl L methionine [cytosol] + H [cytosol]
   Genes: SAM3 [YPL274W]

18. L arganine reversible transport via proton symport
   L_Arginine [extracellular space] + H [extracellular space] <=> L_Arginine [cytosol] + H [cytosol]
   Genes: GAP1 [YKR039W] or CAN1 [YEL063C] or ALP1 [YNL270C]

19. ATPase  cytosolic, EC 3.6.1.15, 3.6.1.3, 3.6.1.5
   ATP [cytosol] + H2O [cytosol] => ADP [cytosol] + H [extracellular space] + Phosphate [cytosol]
   Genes: (PMP1 [YCR024C-A] and PMP2 [YEL017C-A] and PMA1 [YGL008C]) or (PMP1 [YCR024C-A] and PMP2 [YEL017C-A] and PMA2 [YPL036W])

20. Choline transport via proton symport
   Choline [extracellular space] + H [extracellular space] => Choline [cytosol] + H [cytosol]
   Genes: HNM1 [YGL077C]

21. CO2 transporter via diffusion
   CO2 [extracellular space] <=> CO2 [cytosol]

22. L cysteine reversible transport via proton symport
   L_Cysteine [extracellular space] + H [extracellular space] <=> L_Cysteine [cytosol] + H [cytosol]
   Genes: GAP1 [YKR039W] or GNP1 [YDR508C] or BAP2 [YBR068C] or BAP3 [YDR046C] or TAT1 [YBR069C] or TAT2 [YOL020W]

23. Deoxyadenosine transport in via proton symport
   Deoxyadenosine [extracellular space] + H [extracellular space] => Deoxyadenosine [cytosol] + H [cytosol]

24. Deoxyguanosine transport in via proton symport
   Deoxyguanosine [extracellular space] + H [extracellular space] => Deoxyguanosine [cytosol] + H [cytosol]

25. Deoxyinosine transport in via proton symport
   Deoxyinosine [extracellular space] + H [extracellular space] => Deoxyinosine [cytosol] + H [cytosol]

26. DTTP reversible uniport
   dTTP [extracellular space] <=> dTTP [cytosol]

27. Deoxyuridine transport in via proton symport
   Deoxyuridine [extracellular space] + H [extracellular space] => Deoxyuridine [cytosol] + H [cytosol]

28. Ergosterol reversible transport
   Ergosterol [extracellular space] <=> Ergosterol [cytosol]
   Genes: PDR11 [YIL013C] or AUS1 [YOR011W]

29. Ethanolamine transport via diffusion  extracellular
   Ethanolamine [extracellular space] <=> Ethanolamine [cytosol]

30. Ethanol reversible transport
   Ethanol [extracellular space] <=> Ethanol [cytosol]

31. Iron  II  transport
   Fe2 [extracellular space] => Fe2 [cytosol]
   Genes: FET4 [YMR319C]

32. Formate transport via diffusion
   Formate [extracellular space] <=> Formate [cytosol]

33. D glucosamine 6 phosphate reversible uniport
   D Glucosamine 6 phosphate [extracellular space] <=> D Glucosamine 6 phosphate [cytosol]

34. Glycoaldehydye reversible transport
   Glycolaldehyde [extracellular space] <=> Glycolaldehyde [cytosol]

35. Glyoxylate transport
   Glyoxylate [cytosol] <=> Glyoxylate [extracellular space]

36. Guanosine transport in via proton symport
   Guanosine [extracellular space] + H [extracellular space] => Guanosine [cytosol] + H [cytosol]

37. Glutathione transport
   Reduced_glutathione [extracellular space] => Reduced_glutathione [cytosol]
   Genes: OPT1 [YJL212C]

38. Guanine reversible transport via proton symport
   Guanine [extracellular space] + H [extracellular space] <=> Guanine [cytosol] + H [cytosol]
   Genes: FCY2 [YER056C] or FCY21 [YER060W] or FCY22 [YER060W-A] or TPN1 [YGL186C]

39. Hexadecanoate  n C160  transport in via uniport
   Hexadecanoate n C160 [extracellular space] => Hexadecanoate n C160 [cytosol]

40. Hexadecenoate  n C161  transport in via uniport
   Hexadecenoate n C161 [extracellular space] => Hexadecenoate n C161 [cytosol]

41. Hypoxanthine reversible transport via proton symport
   H [extracellular space] + Hypoxanthine [extracellular space] <=> H [cytosol] + Hypoxanthine [cytosol]

42. Isoamyl acetate transport  extracellular
   isoamyl_acetate [cytosol] => isoamyl_acetate [extracellular space]

43. Isoamyl alcohol transport  extracellular
   Isoamyl_alcohol [cytosol] <=> Isoamyl_alcohol [extracellular space]

44. Isobutyl acetate transport  extracellular
   isobutyl_acetate [cytosol] => isobutyl_acetate [extracellular space]

45. Isobutyl alcohol transport  extracellular
   isobutyl_alcohol [cytosol] <=> isobutyl_alcohol [extracellular space]

46. Tryptophol transport  extracellular
   Indole 3 ethanol [cytosol] <=> Indole 3 ethanol [extracellular space]

47. Lanosterol reversible transport
   Lanosterol [extracellular space] <=> Lanosterol [cytosol]
   Genes: AUS1 [YOR011W] or PDR11 [YIL013C]

48. L lysine reversible transport via proton symport
   H [extracellular space] + L_Lysine [extracellular space] <=> H [cytosol] + L_Lysine [cytosol]
   Genes: LYP1 [YNL268W] or GAP1 [YKR039W]

49. L methionine reversible transport via proton symport
   H [extracellular space] + L_Methionine [extracellular space] <=> H [cytosol] + L_Methionine [cytosol]
   Genes: GAP1 [YKR039W] or AGP1 [YCL025C] or GNP1 [YDR508C] or BAP2 [YBR068C] or BAP3 [YDR046C] or MUP1 [YGR055W] or MUP3 [YHL036W]

50. NADP transporter
   NADP+ [cytosol] <=> NADP+ [extracellular space]

51. Ammonia reversible transport
   Ammonium [extracellular space] <=> Ammonium [cytosol]
   Genes: MEP1 [YGR121C] or MEP2 [YNL142W] or MEP3 [YPR138C]

52. Ammonia transport  efflux  cytosol to extracellular
   Ammonium [cytosol] => Ammonium [extracellular space]
   Genes: ATO3 [YDR384C]

53. Nmntp
   H [extracellular space] + NMN [extracellular space] => H [cytosol] + NMN [cytosol]

54. O2 transport  diffusion
   O2 [extracellular space] <=> O2 [cytosol]

55. Oxaloacetate transport, EC 5.3.2.2
   Oxaloacetate [cytosol] <=> Oxaloacetate [extracellular space]

56. Octadecanoate  n C180  transport in via uniport
   octadecanoate n C180 [extracellular space] => octadecanoate n C180 [cytosol]

57. Octadecenoate  n C181  transport in via uniport
   octadecenoate n C181 [extracellular space] => octadecenoate n C181 [cytosol]

58. Phenylacetaldehyde transport  extracellular
   Phenylacetaldehyde [cytosol] <=> Phenylacetaldehyde [extracellular space]

59. PAP reversible uniport
   Adenosine 3 5 bisphosphate [extracellular space] <=> Adenosine 3 5 bisphosphate [cytosol]

60. Phenethyl acetate transport  extracellular
   Phenethyl_acetate [cytosol] => Phenethyl_acetate [extracellular space]

61. Phosphate reversible transport via symport
   H [extracellular space] + Phosphate [extracellular space] <=> H [cytosol] + Phosphate [cytosol]
   Genes: PHO84 [YML123C] or PHO87 [YCR037C] or PHO89 [YBR296C] or PHO90 [YJL198W] or PHO91 [YNR013C]

62. Pantothenate reversible transport via proton symport
   H [extracellular space] + R Pantothenate [extracellular space] <=> H [cytosol] + R Pantothenate [cytosol]
   Genes: FEN2 [YCR028C]

63. Putrescine transport in via proton antiport  irreversible
   H [cytosol] + Putrescine [extracellular space] <=> H [extracellular space] + Putrescine [cytosol]
   Genes: TPO4 [YOR273C] or TPO1 [YLL028W]

64. Pyruvate exchange  diffusion
   Pyruvate [cytosol] => Pyruvate [extracellular space]

65. Ribose transport in via proton symporter
   H [extracellular space] + D_Ribose [extracellular space] => H [cytosol] + D_Ribose [cytosol]

66. L sorbitol transport via passive diffusion
   L_Sorbitol [extracellular space] <=> L_Sorbitol [cytosol]

67. Sulfate irreversible uniport
   Sulfate [extracellular space] => Sulfate [cytosol]
   Genes: SUL1 [YBR294W] or SUL2 [YLR092W] or VSB1 [YGR125W]

68. Spermidine transport in via proton antiport
   H [cytosol] + Spermidine [extracellular space] <=> H [extracellular space] + Spermidine [cytosol]
   Genes: TPO4 [YOR273C] or TPO1 [YLL028W]

69. L sorbose reversible transport
   L_Sorbose [extracellular space] <=> L_Sorbose [cytosol]

70. Thiamine transport in via proton symport
   H [extracellular space] + Thiamin [extracellular space] => H [cytosol] + Thiamin [cytosol]
   Genes: THI7 [YLR237W] or NRT1 [YOR071C] or THI72 [YOR192C]

71. Thymine reversible transport via proton antiport
   H [extracellular space] + Thymine [cytosol] <=> H [cytosol] + Thymine [extracellular space]

72. Trehalose transport in via proton symporter
   H [extracellular space] + Trehalose [extracellular space] => H [cytosol] + Trehalose [cytosol]

73. Fatty acid transport
   tetradecanoate n C140 [extracellular space] <=> tetradecanoate n C140 [cytosol]

74. Urea reversible transport via proton symport  2 H
   2 H [extracellular space] + Urea [extracellular space] <=> 2 H [cytosol] + Urea [cytosol]
   Genes: DUR3 [YHL016C]

75. Uridine transport in via proton symport
   H [extracellular space] + Uridine [extracellular space] => H [cytosol] + Uridine [cytosol]
   Genes: FUI1 [YBL042C] or FUN26 [YAL022C]

76. Xanthine reversible transport
   Xanthine [extracellular space] <=> Xanthine [cytosol]

77. Xanthosine transport in via proton symport
   H [extracellular space] + Xanthosine [extracellular space] => H [cytosol] + Xanthosine [cytosol]

78. Alpha ketoglutaratemalate transporter
   2_Oxoglutarate [cytosol] + L_Malate [extracellular space] <=> 2_Oxoglutarate [extracellular space] + L_Malate [cytosol]

79. 2 oxoglutarate reversible transport via symport
   2_Oxoglutarate [extracellular space] + H [extracellular space] <=> 2_Oxoglutarate [cytosol] + H [cytosol]

80. Glycerol transport via channel
   Glycerol [cytosol] <=> Glycerol [extracellular space]
   Genes: FPS1 [YLL043W]

81. Glycerol transport via symport
   Glycerol [extracellular space] + H [extracellular space] => Glycerol [cytosol] + H [cytosol]
   Genes: GUP1 [YGL084C] or GUP2 [YPL189W]

Genes: UGA4, BPH1, FCY2, FCY21, FCY22, TPN1, DAL4, DAL5, SAM3, GAP1, CAN1, ALP1, PMP1, PMP2, PMA1, PMA2, HNM1, GNP1, BAP2, BAP3, TAT1, TAT2, PDR11, AUS1, FET4, FPS1, GUP1, GUP2, OPT1, LYP1, AGP1, MUP1, MUP3, MEP1, MEP2, MEP3, ATO3, PHO84, PHO87, PHO89, PHO90, PHO91, FEN2, TPO4, TPO1, SUL1, SUL2, VSB1, THI7, NRT1, THI72, DUR3, FUI1, FUN26

Subsystem: Transport, extracellular